Glycine, serine and threonine metabolism in Leptothrix cholodnii SP-6
Subsystem of KBase model GCF_000019785.1, a genome-scale metabolic model of Leptothrix cholodnii SP-6. It holds 23 reactions and 31 genes.
The model file names no subsystems; reactions are grouped by the subsystem or pathway that their identifiers have in BiGG, VMH, KEGG or MetaCyc, so a group may be only a fragment of its pathway.

1. p-cumic alcohol:NAD+ oxidoreductase (rxn01867_c0), EC 1.2.1.8
   H2O + NAD + Betaine aldehyde → NADH + 2 H+ + BET  (cytosol)
   Genes: LCHO_RS21655

2. ATP:L-aspartate 4-phosphotransferase (rxn00337_c0), EC 2.7.2.4
   ATP + L-Aspartate ⇌ ADP + 4-Phospho-L-aspartate  (cytosol)
   Genes: LCHO_RS08345

3. L-Aspartate-4-semialdehyde:NADP+ oxidoreductase (phosphorylating) (rxn01643_c0), EC 1.2.1.11
   NADPH + H+ + 4-Phospho-L-aspartate → NADP + Phosphate + L-Aspartate4-semialdehyde  (cytosol)
   Genes: LCHO_RS08370

4. L-Homoserine:NAD+ oxidoreductase (rxn01301_c0), EC 1.1.1.3
   NAD + L-Homoserine ⇌ NADH + H+ + L-Aspartate4-semialdehyde  (cytosol)
   Genes: LCHO_RS10160

5. L-Homoserine:NADP+ oxidoreductase (rxn01302_c0), EC 1.1.1.3
   NADP + L-Homoserine ⇌ NADPH + H+ + L-Aspartate4-semialdehyde  (cytosol)
   Genes: LCHO_RS10160

6. ATP:(R)-glycerate 3-phosphotransferase (rxn01102_c0), EC 2.7.1.31
   ATP + Glycerate ⇌ ADP + H+ + 3-Phosphoglycerate  (cytosol)
   Genes: LCHO_RS15855 and LCHO_RS05675

7. 3-Phospho-D-glycerate:NAD+ 2-oxidoreductase (rxn01101_c0), EC 1.1.1.95
   NAD + 3-Phosphoglycerate ⇌ NADH + H+ + 3-Phosphonooxypyruvate  (cytosol)
   Genes: LCHO_RS03595 and LCHO_RS20810 and LCHO_RS18050 and LCHO_RS15080 and LCHO_RS09545 and LCHO_RS05615

8. 3-Phosphoserine:2-oxoglutarate aminotransferase (rxn02914_c0), EC 2.6.1.52
   2-Oxoglutarate + phosphoserine ⇌ L-Glutamate + 3-Phosphonooxypyruvate  (cytosol)
   Genes: LCHO_RS15075

9. Sarcosine:oxygen oxidoreductase (demethylating) (rxn00433_c0), EC 1.5.3.1
   H2O + O2 + Sarcosine → H2O2 + Glycine + Formaldehyde  (cytosol)
   Genes: LCHO_RS00805 and LCHO_RS00865

10. 5,10-Methylenetetrahydrofolate:glycine hydroxymethyltransferase (rxn00692_c0), EC 2.1.2.1
   H2O + Glycine + 5-10-Methylenetetrahydrofolate ⇌ L-Serine + Tetrahydrofolate  (cytosol)
   Genes: LCHO_RS14650

11. L-serine ammonia-lyase (rxn00165_c0), EC 4.2.1.13, 4.3.1.17, 4.3.1.19
   L-Serine → NH3 + Pyruvate  (cytosol)
   Genes: LCHO_RS01660

12. L-serine hydro-lyase [adding 1-C-(indol-3-yl)glycerol 3-phosphate; L-tryptophan and glyceraldehyde-3-phosphate-forming] (rxn01964_c0), EC 4.2.1.20
   L-Serine + Indoleglycerol phosphate → H2O + L-Tryptophan + Glyceraldehyde3-phosphate  (cytosol)
   Genes: LCHO_RS08390 and LCHO_RS08395

13. S-aminomethyldihydrolipoylprotein:(6S)-tetrahydrofolate aminomethyltransferase (ammonia-forming) (rxn06600_c0), EC 2.1.2.10
   Tetrahydrofolate + S-Aminomethyldihydrolipoylprotein → NH3 + 5-10-Methylenetetrahydrofolate + Dihydrolipolprotein  (cytosol)
   Genes: LCHO_RS00775 and LCHO_RS07775 and LCHO_RS07780

14. dihydrolipoylprotein:NAD+ oxidoreductase (rxn06493_c0), EC 1.8.1.4
   NAD + Dihydrolipolprotein ⇌ NADH + H+ + Lipoylprotein  (cytosol)
   Genes: (LCHO_RS07775 and LCHO_RS07770) or LCHO_RS07775

15. glycine:lipoylprotein oxidoreductase (decarboxylating and acceptor-aminomethylating) (rxn06377_c0), EC 1.4.4.2
   Glycine + H+ + Lipoylprotein → CO2 + S-Aminomethyldihydrolipoylprotein  (cytosol)
   Genes: LCHO_RS07770

16. L-threonine acetaldehyde-lyase (glycine-forming) (rxn00541_c0), EC 4.1.2.5
   L-Threonine ⇌ Glycine + Acetaldehyde  (cytosol)
   Genes: LCHO_RS07755

17. p-Cumic alcohol:NADP+ oxidoreductase (rxn01868_c0), EC 1.2.1.8
   H2O + NADP + Betaine aldehyde → NADPH + 2 H+ + BET  (cytosol)
   Genes: LCHO_RS21655

18. D-Glycerate:NADP+ 2-oxidoreductase (rxn01013_c0), EC 1.1.1.79, 1.1.1.81
   NADP + Glycerate ⇌ NADPH + H+ + Hydroxypyruvate  (cytosol)
   Genes: LCHO_RS09980

19. D-Glycerate:NAD+ 2-oxidoreductase (rxn01011_c0), EC 1.1.1.26, 1.1.1.29, 1.1.1.81
   NAD + Glycerate ⇌ NADH + H+ + Hydroxypyruvate  (cytosol)
   Genes: LCHO_RS09980

20. ATP:L-homoserine O-phosphotransferase (rxn01300_c0), EC 2.7.1.39
   ATP + L-Homoserine ⇌ ADP + H+ + O-Phospho-L-homoserine  (cytosol)
   Genes: LCHO_RS05305

21. O-phospho-L-homoserine phosphate-lyase (adding water;L-threonine-forming) (rxn01069_c0), EC 4.2.3.1, 4.2.99.2
   H2O + O-Phospho-L-homoserine → Phosphate + L-Threonine  (cytosol)
   Genes: LCHO_RS10155

22. L-threonine ammonia-lyase (2-oxobutanoate-forming) (rxn00737_c0), EC 4.3.1.19
   L-Threonine → NH3 + 2-Oxobutyrate  (cytosol)
   Genes: LCHO_RS17030

23. O-phospho-L-serine phosphohydrolase (rxn00420_c0), EC 3.1.3.3
   H2O + phosphoserine → Phosphate + L-Serine  (cytosol)
   Genes: LCHO_RS15620 and LCHO_RS10070 and LCHO_RS03375